# Cardiolipin Biosynthesis CL(11:0/11:0/a-13:0/i-16:0) (SMP0182714)

Organism: Homo sapiens
Category: Metabolite Pathway / Metabolic

## Reactions among these elements
1. Dihydroxyacetone phosphate + NADH => Glycerol 3-phosphate + NAD; enzyme: Glycerol-3-phosphate dehydrogenase [NAD(+)], cytoplasmic (GPD1)

## Proteins
Glycerol-3-phosphate dehydrogenase [NAD(+)], cytoplasmic (GPD1, P21695); 1-Acyl-sn-glycerol-3-phosphate acyltransferase epsilon (AGPAT5, Q9NUQ2); Phosphatidate cytidylyltransferase 2 (CDS2, O95674); CDP-diacylglycerol--glycerol-3-phosphate 3-phosphatidyltransferase, mitochondrial (PGS1, Q32NB8); Phosphatidylglycerophosphatase and protein-tyrosine phosphatase 1 (PTPMT1, Q8WUK0); Cardiolipin synthase (CRLS1, Q9UJA2); Glycerol-3-phosphate acyltransferase

## Genes in the diagram
GPAM

## Metabolites
CDP-DG(a-13:0/i-16:0); Coenzyme A; Cytidine monophosphate; Cytidine triphosphate; Dihydroxyacetone phosphate; Glycerol 3-phosphate; Hydrogen Ion; NAD; NADH; PG(16:0/16:0); Phosphate; Pyrophosphate; Undecanoyl-CoA; Water

## Description
Cardiolipin (CL) is an important component of the inner mitochondrial membrane where it constitutes about 20% of the total lipid composition. It is essential for the optimal function of numerous enzymes that are involved in mitochondrial energy metabolism (Wikipedia). Cardiolipin biosynthesis occurs mainly in the mitochondria, but there also exists an alternative synthesis route for CDP-diacylglycerol that takes place in the endoplasmic reticulum. This second route may supplement this pathway. All membrane-localized enzymes are coloured dark green in the image. First, dihydroxyacetone phosphate (or glycerone phosphate) from glycolysis is used by the cytosolic enzyme glycerol-3-phosphate dehydrogenase [NAD(+)] to synthesize sn-glycerol 3-phosphate. Second, the mitochondrial outer membrane enzyme glycerol-3-phosphate acyltransferase esterifies an acyl-group to the sn-1 position of sn-glycerol 3-phosphate to form 1-acyl-sn-glycerol 3-phosphate (lysophosphatidic acid or LPA). Third, the enzyme 1-acyl-sn-glycerol-3-phosphate acyltransferase converts LPA into phosphatidic acid (PA or 1,2-diacyl-sn-glycerol 3-phosphate) by esterifying an acyl-group to the sn-2 position of the glycerol backbone. PA is then transferred to the inner mitochondrial membrane to continue cardiolipin synthesis. Fourth, magnesium-dependent phosphatidate cytidylyltransferase catalyzes the conversion of PA into CDP-diacylglycerol. Fifth, CDP-diacylglycerol--glycerol-3-phosphate 3-phosphatidyltransferase synthesizes phosphatidylglycerophosphate (PGP). Sixth, phosphatidylglycerophosphatase and protein-tyrosine phosphatase dephosphorylates PGP to form phosphatidylglycerol (PG). Last, cardiolipin synthase catalyzes the synthesis of cardiolipin by transferring a phosphatidyl group from a second CDP-diacylglycerol to PG. It requires a divalent metal cation cofactor.

## References
PMID 16678169, PMID 21173190, PMID 22409430, PMID 16460752, PMID 24549054, PMID 7772607, PMID 14702039, PMID 17974005